One subsystem of SRR9219911.asm1 (Gibbons-Lab/2021_microbiome_course_data), a genome-scale metabolic model of an organism or community that the file does not name: 53 reactions and 22 genes.
The model file names no subsystems; reactions are grouped by the subsystem or pathway that their identifiers have in BiGG, VMH, KEGG or MetaCyc, so a group may be only a fragment of its pathway.

reaction | equation | compartment | EC | gene rule | PMID
2 hydroxy 3 methylbutanoate dehydrogenase | 3-Methyl-2-oxobutanoate + H+ + NADH <-> 2 hydroxy 3 methyl butanoate + NAD+ | cytosol | - | k141_17_248 | -
2 hydroxy 3 methylpentanoate dehydrogenase | (S)-3-Methyl-2-oxopentanoate + H+ + NADH <-> 2 hydroxy 3 methyl pentanoate + NAD+ | cytosol | - | k141_17_248 | -
2 methylbutanal dehydrogenase acid forming | 2 methylbutyraldehyde + H2O + NAD+ <-> 2 methyl butanoic acid + 2 H+ + NADH | cytosol | - | - | -
Acetolactate synthase | (S)-2-Acetolactate + Thiamine diphosphate <-> Hydroxy ethyl Thiamin diphosphate + Pyruvate | cytosol | 2.2.1.6 | k141_21_137 | -
O3-Acetyl-L-serine acetate-lyase (adding hydrogen sulfide) | O-Acetyl-L-serine + Reduced thioredoxin + Thiosulfate -> Acetate + L-Cysteine + Sulfite + Oxidized thioredoxin + H+ | cytosol | - | k141_17_312 | -
Aspartate transaminase | 2-Oxoglutarate + L-Cysteine -> L-Glutamate + Mercaptopyruvate | cytosol | - | k141_35_142 | -
Acetyldiaminopimelate transaminase | 2-Oxoglutarate + N6 Acetyl LL 2 6 diaminoheptanedioate + H+ <-> N Acetyl L 2 amino 6 oxopimelate + L-Glutamate | cytosol | - | - | -
Aminopeptidase | Ala L glu L + H2O <-> L-Alanine + L-Glutamate | cytosol | - | k141_14_11 | -
Aminopeptidase | Ala-Gln + H2O <-> L-Alanine + L-Glutamine | cytosol | - | k141_14_11 | -
Aminopeptidase | Ala L asp L + H2O <-> L-Alanine + L-Aspartate | cytosol | - | k141_14_11 | -
Aminopeptidase | H2O + H+ + Met L ala L C8H16N2O3S <-> L-Alanine + L-Methionine | cytosol | - | k141_14_11 | -
Aminopeptidase | Ala-L-Thr-L + H2O <-> L-Alanine + L-Threonine | cytosol | - | k141_14_11 | -
Aminopeptidase | L-alanylglycine + H2O <-> L-Alanine + Glycine | cytosol | - | k141_14_11 | -
Aminopeptidase | Ala-Leu + H2O <-> L-Alanine + L-Leucine | cytosol | - | k141_14_11 | -
Aminopeptidase | Ala-His + H2O <-> L-Alanine + L-Histidine | cytosol | - | k141_14_11 | -
Gly-Leu aminopeptidase | Gly-Leu + H2O <-> Glycine + L-Leucine + H+ | cytosol | - | k141_14_11 | -
Aminopeptidase | Gly asn L + H2O <-> L-Asparagine + Glycine | cytosol | - | k141_14_11 | -
Aminopeptidase | Gly asp L + H2O <-> L-Aspartate + Glycine | cytosol | - | k141_14_11 | -
L-Aspartate 2-oxoglutarate aminotransferase | L-Arogenate + Oxaloacetate <-> L-Aspartate + Prephenate + H+ | cytosol | - | - | -
Aminopeptidase | Gly-Gln + H2O <-> L-Glutamine + Glycine | cytosol | - | k141_14_11 | -
Carbamoyl-phosphate synthase (glutamine-hydrolysing) | 2 ATP + L-Glutamine + H2O + Bicarbonate -> 2 ADP + Carbamoyl phosphate + L-Glutamate + 2 H+ + Phosphate | cytosol | - | k141_17_188 and k141_17_189 | -
Ornithine carbamoyltransferase | Carbamoyl phosphate + Ornithine <-> L-Citrulline + H+ + Phosphate | cytosol | - | k141_24_113 | -
Aminopeptidase | Gly glu L + H2O <-> L-Glutamate + Glycine | cytosol | - | k141_14_11 | -
Ornithine transacetylase | N2-Acetyl-L-ornithine + L-Glutamate <-> N-Acetyl-L-glutamate + Ornithine | cytosol | 2.3.1.35 | - | -
Ornithine cyclodeaminase | Ornithine -> Ammonium + L-Proline | cytosol | - | k141_24_99 | -
Aminopeptidase | Gly-Met + H2O <-> Glycine + L-Methionine | cytosol | - | k141_14_11 | -
Gly-Cys aminopeptidase | Gly-Cys + H2O <-> L-Cysteine + Glycine + H+ | cytosol | - | k141_14_11 | -
Gly-Phe aminopeptidase | Gly-Phe + H2O <-> Glycine + L-Phenylalanine + H+ | cytosol | - | k141_14_11 | -
Gly-Try aminopeptidase | Gly-Tyr + H2O <-> Glycine + L-Tyrosine + H+ | cytosol | - | k141_14_11 | -
Phospho-threonine phosphatase | H2O + L-Threonine O-3-phosphate <-> Phosphate + L-Threonine | cytosol | - | k141_15_106 | -
Aminopeptidase | Gly pro L C7H12N2O3 + H2O -> Glycine + H+ + L-Proline | cytosol | - | k141_14_11 | -
Aminopeptidase | H2O + Proline-histidine-glutamine tripeptide -> L-Glutamate + L-Histidine + L-Proline | cytosol | - | k141_14_11 | -
Aminopeptidase | H2O + Lysine-glutamine-glycine tripeptide -> L-Glutamate + Glycine + L-Lysine | cytosol | - | k141_14_11 | -
Aminopeptidase | Glycine-glycine-glutamine tripeptide + H2O -> L-Glutamine + 2 Glycine | cytosol | - | k141_14_11 | -
Aminopeptidase | H2O + Serine-glutamine-glycine tripeptide -> L-Glutamate + Glycine + L-Serine | cytosol | - | k141_14_11 | -
Aspartate-semialdehyde dehydrogenase | 4-Phospho-L-aspartate + NADPH + H+ <-> L-Aspartate 4-semialdehyde + NADP+ + Phosphate | cytosol | - | k141_21_108 | -
Cystathionine gamma-lyase | O-Acetyl-L-serine + L-Homocysteine -> Acetate + L-Cystathionine + H+ | cytosol | - | k141_16_20 and k141_16_21 | -
3-deoxy-D-arabino-heptulosonate 7-phosphate synthetase | D-Erythrose 4-phosphate + H2O + Phosphoenolpyruvate -> 2-Dehydro-3-deoxy-D-arabino-heptonate 7-phosphate + Phosphate | cytosol | - | k141_17_334 | -
3-dehydroquinate synthase | 2-Dehydro-3-deoxy-D-arabino-heptonate 7-phosphate -> 3-Dehydroquinate + Phosphate | cytosol | - | k141_17_333 | -
Homoserine kinase | ATP + L-Homoserine -> ADP + O-Phospho-L-homoserine + H+ | cytosol | - | k141_35_185 | -
Threonine synthase | H2O + O-Phospho-L-homoserine -> Phosphate + L-Threonine | cytosol | - | k141_35_186 | -
2 oxobutanoyl coa phosphotransacetylation | 2-Methylbutanoyl-CoA + Phosphate -> 2 methylbutanoyl p + CoA | cytosol | - | k141_1_39 | -
2 methylbutanoyl p acyl kinase | 2 methylbutanoyl p + ADP -> 2 methyl butanoic acid + ATP | cytosol | - | k141_20_15 | -
Isovaleryl coa phosphotransacetylation | Isovaleryl-CoA + Phosphate -> CoA + Isovaleryl phosphate | cytosol | - | k141_1_39 | -
Isovaleryl p acyl kinase | ADP + Isovaleryl phosphate -> 3 methylbutanoic acid + ATP | cytosol | - | k141_20_15 | -
Isobutyryl phosphotransacetylase | Isobutyryl-CoA + Phosphate -> CoA + Isobutyryl phosphate | cytosol | - | k141_1_39 | -
Isobutyryl p acyl kinase | ADP + Isobutyryl phosphate -> 2 methylpropanoic acid + ATP | cytosol | - | k141_20_15 | -
2 methylpropanoic acid transport H symport | 2 methylpropanoic acid [cytosol] + H+ [cytosol] <-> 2 methylpropanoic acid [extracellular space] + H+ [extracellular space] | several | - | - | -
Shikimate kinase | ATP + Shikimate -> ADP + Shikimate 5-phosphate + H+ | cytosol | - | k141_17_329 | -
3-phosphoshikimate 1-carboxyvinyltransferase | Phosphoenolpyruvate + Shikimate 5-phosphate <-> 5-O-(1-Carboxyvinyl)-3-phosphoshikimate + Phosphate | cytosol | - | k141_17_330 | -
Chorismate synthase | 5-O-(1-Carboxyvinyl)-3-phosphoshikimate -> Chorismate + Phosphate | cytosol | - | k141_17_332 | -
3-isopropylmalate dehydrogenase | 3-Carboxy-2-hydroxy-4-methylpentanoate + NAD+ -> (2S)-2-isopropyl-3-oxosuccinate + H+ + NADH | cytosol | - | - | -
(2S)-2-isopropyl-3-oxosuccinate decarboxylation (spontaneous) | (2S)-2-isopropyl-3-oxosuccinate + H+ -> 4-Methyl-2-oxopentanoate + CO2 | cytosol | - | - | -

Subsystem: Amino Acid Metabolism